SRR9220335.asm1 (Gibbons-Lab/2021_microbiome_course_data): Transport, ABC system
Organism: an organism or community that the file does not name
25 reactions and 32 genes.
The model file names no subsystems; reactions are grouped by the subsystem or pathway that their identifiers have in BiGG, VMH, KEGG or MetaCyc, so a group may be only a fragment of its pathway.

- 4-Aminobutanoate [periplasm] + ATP [cytosol] + H2O [cytosol] -> 4-Aminobutanoate [cytosol] + ADP [cytosol] + H+ [cytosol] + Phosphate [cytosol]. GABA transport via ABC system  periplasm, encoded by k141_254_34 and k141_315_86 and k141_328_35.
- L-alanine-L-glutamate [periplasm] + ATP [cytosol] + H2O [cytosol] -> L-alanine-L-glutamate [cytosol] + ADP [cytosol] + H+ [cytosol] + Phosphate [cytosol]. L Alaninylglutamate  LalaLglu  transport via ABC system  periplasm, encoded by k141_104_11 and k141_104_6 and k141_104_7 and k141_104_8 and k141_104_9.
- L alaninylhistidine [periplasm] + ATP [cytosol] + H2O [cytosol] -> ADP [cytosol] + L alaninylhistidine [cytosol] + H+ [cytosol] + Phosphate [cytosol]. L Alaninylhistidine  Ala His  transport via ABC system  periplasm, encoded by k141_104_11 and k141_104_6 and k141_104_7 and k141_104_8 and k141_104_9.
- L alaninylleucine [periplasm] + ATP [cytosol] + H2O [cytosol] -> ADP [cytosol] + L alaninylleucine [cytosol] + H+ [cytosol] + Phosphate [cytosol]. L Alaninylleucine  Ala Leu  transport via ABC system  periplasm, encoded by k141_104_11 and k141_104_6 and k141_104_7 and k141_104_8 and k141_104_9.
- L alaninylthreonine [periplasm] + ATP [cytosol] + H2O [cytosol] -> ADP [cytosol] + L alaninylthreonine [cytosol] + H+ [cytosol] + Phosphate [cytosol]. L Alaninylthreonine  Ala thr  transport via ABC system  periplasm, encoded by k141_104_11 and k141_104_6 and k141_104_7 and k141_104_8 and k141_104_9.
- L alaninyltryptophan [periplasm] + ATP [cytosol] + H2O [cytosol] -> ADP [cytosol] + L alaninyltryptophan [cytosol] + H+ [cytosol] + Phosphate [cytosol]. L Alaninyltryptophan  Ala Trp  transport via ABC system  periplasm, encoded by k141_104_11 and k141_104_6 and k141_104_7 and k141_104_8 and k141_104_9.
- ATP [cytosol] + L-Carnosine [periplasm] + H2O [cytosol] -> ADP [cytosol] + L-Carnosine [cytosol] + H+ [cytosol] + Phosphate [cytosol]. Carnosine transport via ABC system  periplasm, encoded by k141_104_11 and k141_104_6 and k141_104_7 and k141_104_8 and k141_104_9.
- ATP [cytosol] + H2O [cytosol] + D-Lysine [periplasm] -> ADP [cytosol] + H+ [cytosol] + D-Lysine [cytosol] + Phosphate [cytosol]. D lysine transport via ABC system  periplasm, encoded by (k141_215_45 and k141_244_34 and k141_244_36 and k141_315_92) or (k141_244_32 and k141_244_33 and k141_244_34 and k141_244_36) or (k141_244_32 and k141_244_33 and k141_244_34 and k141_315_91).
- ATP [cytosol] + N,N-Dimethylglycine [periplasm] + H2O [cytosol] -> ADP [cytosol] + N,N-Dimethylglycine [cytosol] + H+ [cytosol] + Phosphate [cytosol]. Glycine betaine transport via ABC system  periplasm, encoded by k141_67_6 and k141_67_7.
- ATP [cytosol] + H2O [cytosol] + D-Ornithine [periplasm] -> ADP [cytosol] + H+ [cytosol] + D-Ornithine [cytosol] + Phosphate [cytosol]. D Ornithine transport via ABC system  periplasm, encoded by k141_244_32 and k141_244_33 and k141_244_34 and k141_315_91.
- ATP [cytosol] + H2O [cytosol] + D Valine [periplasm] -> ADP [cytosol] + H+ [cytosol] + Phosphate [cytosol] + D Valine [cytosol]. D valine transport via ABC system  periplasm, encoded by k141_180_116 and k141_180_117 and k141_180_118 and k141_180_119 and k141_180_122.
- ATP [cytosol] + L glycinylglutamine [periplasm] + H2O [cytosol] -> ADP [cytosol] + L glycinylglutamine [cytosol] + H+ [cytosol] + Phosphate [cytosol]. L Glycinylglutamine  Gly Gln  transport via ABC system  periplasm, encoded by k141_104_11 and k141_104_6 and k141_104_7 and k141_104_8 and k141_104_9.
- ATP [cytosol] + L glycinylglutamate [periplasm] + H2O [cytosol] -> ADP [cytosol] + L glycinylglutamate [cytosol] + H+ [cytosol] + Phosphate [cytosol]. L Glycinylglutamate  Gly Glu  transport via ABC system  periplasm, encoded by k141_104_11 and k141_104_6 and k141_104_7 and k141_104_8 and k141_104_9.
- ATP [cytosol] + Glycylglycine [periplasm] + H2O [cytosol] -> ADP [cytosol] + Glycylglycine [cytosol] + H+ [cytosol] + Phosphate [cytosol]. L Glycinilglycine  Gly Gly  transport via ABC system  periplasm, encoded by k141_104_11 and k141_104_6 and k141_104_7 and k141_104_8 and k141_104_9.
- ATP [cytosol] + L Glycinylmethionine [periplasm] + H2O [cytosol] -> ADP [cytosol] + L Glycinylmethionine [cytosol] + H+ [cytosol] + Phosphate [cytosol]. L Glycinylmethionine  Gly Met  transport via ABC system  periplasm, encoded by k141_104_11 and k141_104_6 and k141_104_7 and k141_104_8 and k141_104_9.
- ATP [cytosol] + Glycylphenylalanine [periplasm] + H2O [cytosol] -> ADP [cytosol] + Glycylphenylalanine [cytosol] + H+ [cytosol] + Phosphate [cytosol]. L Glycinilphenylalanin  Gly Phe  transport via ABC system  periplasm, encoded by k141_104_11 and k141_104_6 and k141_104_7 and k141_104_8 and k141_104_9.
- ATP [cytosol] + L glycinylserine [periplasm] + H2O [cytosol] -> ADP [cytosol] + L glycinylserine [cytosol] + H+ [cytosol] + Phosphate [cytosol]. L Glycinylserine  Gly Ser  transport via ABC system  periplasm, encoded by k141_104_11 and k141_104_6 and k141_104_7 and k141_104_8 and k141_104_9.
- ATP [cytosol] + H2O [cytosol] + L histidinylglycine [periplasm] -> ADP [cytosol] + H+ [cytosol] + L histidinylglycine [cytosol] + Phosphate [cytosol]. L Histidinylglycine  His Gly  transport via ABC system  periplasm, encoded by k141_104_11 and k141_104_6 and k141_104_7 and k141_104_8 and k141_104_9.
- ATP [cytosol] + H2O [cytosol] + L histidinylhistidine [periplasm] -> ADP [cytosol] + H+ [cytosol] + L histidinylhistidine [cytosol] + Phosphate [cytosol]. L Histidinylhistidine  His His  transport via ABC system  periplasm, encoded by k141_104_11 and k141_104_6 and k141_104_7 and k141_104_8 and k141_104_9.
- ATP [cytosol] + H2O [cytosol] + Leucylleucine [periplasm] -> ADP [cytosol] + H+ [cytosol] + Leucylleucine [cytosol] + Phosphate [cytosol]. L leucylleucine  leuleu  transport via ABC system  periplasm, encoded by k141_104_11 and k141_104_6 and k141_104_7 and k141_104_8 and k141_104_9.
- ATP [cytosol] + H2O [cytosol] + Phenylacetaldehyde [periplasm] -> ADP [cytosol] + H+ [cytosol] + Phenylacetaldehyde [cytosol] + Phosphate [cytosol]. Phenylacetaldehyde transport via ABC system  periplasm, encoded by k141_130_84.
- ATP [cytosol] + H2O [cytosol] + Phenethylamine [periplasm] -> ADP [cytosol] + H+ [cytosol] + Phenethylamine [cytosol] + Phosphate [cytosol]. Phenyl ethylamine transport via ABC system  periplasm, encoded by k141_130_84.
- ATP [cytosol] + H2O [cytosol] + Siroheme [periplasm] -> ADP [cytosol] + H+ [cytosol] + Phosphate [cytosol] + Siroheme [cytosol]. Siroheme transport via ABC system  periplasm to cytosol, encoded by k141_111_2 and k141_153_23 and k141_153_27 and k141_153_28.
- ATP [cytosol] + H2O [cytosol] + Urea [periplasm] -> ADP [cytosol] + H+ [cytosol] + Phosphate [cytosol] + Urea [cytosol]. Urea transport via ABC system (periplasm), encoded by k141_180_116 and k141_180_117 and k141_180_119.
- ATP [cytosol] + H2O [cytosol] + Pentanesulfonate [periplasm] -> ADP [cytosol] + H+ [cytosol] + Pentanesulfonate [cytosol] + Phosphate [cytosol]. Pentanesulfonate transport via ABC system  periplasm, encoded by (k141_130_62 and k141_130_64 and k141_130_65) or (k141_130_64 and k141_327_3 and k141_327_4).